AGORA 1.03 Acinetobacter calcoaceticus PHEA-2: NAD metabolism
Organism: Acinetobacter calcoaceticus PHEA-2
23 reactions and 19 genes.

reaction | equation | compartment | EC | gene rule | PMID
L-aspartate oxidase | L-aspartate(1-) + H2O + O2 → Hydrogen peroxide + Ammonium + Oxaloacetate | cytosol | 1.4.3.16, 1.4.3.2 | g.3519.peg.1865 | -
L-aspartate oxidase | L-aspartate(1-) + Fumarate → H+ + Iminoaspartate + Succinate | cytosol | 1.5.99 | - | -
quinolinate synthase | Dihydroxyacetone phosphate + Iminoaspartate → 2 H2O + phosphate + quinolinate(2-) | cytosol | 2.5.1.72 | 871585.3.peg.3557 | -
Nicotinate-Nucleotide Diphosphorylase (Carboxylating) | 2 H+ + 5-Phospho-alpha-D-ribose 1-diphosphate + quinolinate(2-) → CO2 + Nicotinate D-ribonucleotide + Diphosphate | cytosol | 2.4.2.19 | 871585.3.peg.2962 | -
Nicotinate-Nucleotide Adenylyltransferase | ATP + H+ + Nicotinate D-ribonucleotide → Deamino-NAD+ + Diphosphate | cytosol | 2.7.7.1, 2.7.7.18 | - | -
NAD synthase (nh3) | ATP + Deamino-NAD+ + Ammonium → AMP + H+ + NAD+ + Diphosphate | cytosol | 6.3.1.5, 6.3.5.1 | 871585.3.peg.123 | -
NAD Synthase (Glutamine-Hydrolysing) | ATP + Deamino-NAD+ + L-glutamine + H2O → AMP + L-glutamate(1-) + H+ + NAD+ + Diphosphate | cytosol | 6.3.5.1 | g.3519.peg.848 | -
Nicotinate-nucleotide dimethylbenzimidazole phosphoribosyltransferase | 5,6-Dimethylbenzimidazole + Nicotinate D-ribonucleotide → N1-(5-Phospho-alpha-D-ribosyl)-5,6-dimethylbenzimidazole + H+ + Nicotinate | cytosol | 2.4.2.21 | g.3519.peg.486 | -
NAPRTase | H+ + Nicotinate + 5-Phospho-alpha-D-ribose 1-diphosphate → Nicotinate D-ribonucleotide + Diphosphate | cytosol | 2.4.2.11 | g.3519.peg.2316 | -
Nicotinate D-Ribonucleotide Phosphohydrolase | H2O + Nicotinate D-ribonucleotide → Nicotinate D-ribonucleoside + phosphate | cytosol | 3.1.3.-, 3.1.3.5 | g.3519.peg.249 | -
nucleotide phosphatase | H+ + Nicotinate + alpha-D-Ribose 1-phosphate ⇌ Nicotinate D-ribonucleoside + phosphate | cytosol | 2.4.2.1 | g.3519.peg.2443 | -
L-aspartate oxidase | L-aspartate(1-) + O2 → Hydrogen peroxide + H+ + Iminoaspartate | cytosol | 1.4.3.16 | g.3519.peg.1865 | -
L-aspartate oxidase | L-aspartate(1-) + FMN → Reduced FMN + H+ + Iminoaspartate | cytosol | - | 871585.3.peg.1994 | -
NAD Kinase | ATP + NAD+ → ADP + H+ + NADP+ | cytosol | 2.7.1.23 | g.3519.peg.633 | -
NAD kinase (dTTP) | dTTP + NAD+ → dTDP + H+ + NADP+ | cytosol | 2.7.1.23 | g.3519.peg.633 | -
NAD Nucleosidase | H2O + NAD+ → ADPribose + H+ + Nicotinamide | cytosol | 3.2.2.5, 3.2.2.6, 3.5.1.- | - | -
Nicotinamide Ribotide (NMN) Synthetase | H+ + Nicotinamide + 5-Phospho-alpha-D-ribose 1-diphosphate → NMN + Diphosphate | cytosol | 2.4.2.12 | g.3519.peg.454 | -
nicotinamide-nucleotide adenylyltransferase | ATP + H+ + NMN → NAD+ + Diphosphate | cytosol | 2.7.7.1, 2.7.7.18 | g.3519.peg.1235 | -
NMN phosphatase | ADP + H+ + NMN → ATP + N-Ribosylnicotinamide | cytosol | - | g.3519.peg.2800 | -
Purine-Nucleoside Phosphorylase | phosphate + N-Ribosylnicotinamide ⇌ H+ + Nicotinamide + alpha-D-Ribose 1-phosphate | cytosol | 2.4.2, 2.4.2.1 | g.3519.peg.2443 | -
nicotinamidase | H2O + Nicotinamide → Nicotinate + Ammonium | cytosol | 3.5.1.19 | g.3519.peg.2840 | -
NAD(P) transhydrogenase (B-specific) | NAD+ + NADPH ⇌ NADH + NADP+ | cytosol | - | g.3519.peg.128 or (g.3519.peg.2890 or g.3519.peg.2983) or g.3519.peg.2767 | -
NAD(P) transhydrogenase | 2 H+ [extracellular space] + NADH [cytosol] + NADP+ [cytosol] → 2 H+ [cytosol] + NAD+ [cytosol] + NADPH [cytosol] | several | 1.6.1.1 | (g.3519.peg.2767 and (g.3519.peg.2890 or g.3519.peg.2983)) or g.3519.peg.128 | -

Genes: g.3519.peg.1865, 871585.3.peg.1994, g.3519.peg.633, 871585.3.peg.123, g.3519.peg.848, g.3519.peg.2316, g.3519.peg.1235, g.3519.peg.2800, g.3519.peg.454, g.3519.peg.2840, g.3519.peg.486, 871585.3.peg.2962, g.3519.peg.2443, g.3519.peg.249, 871585.3.peg.3557, g.3519.peg.128, g.3519.peg.2890, g.3519.peg.2983, g.3519.peg.2767